bin_197 (David-Lee86/min-com-choc): L-selenocysteine biosynthesis I (bacteria)
Organism: an organism or community that the file does not name
3 reactions and 5 genes.

reaction | equation | compartment | EC | gene rule | PMID
ATP:selenide, water phosphotransferase | H2O + selenide + ATP → selenophosphate + phosphate + AMP | cytosol | - | - | -
L-selenocysteinyl-tRNASec synthase selenocysteine synthase | selenophosphate + an L-seryl-[tRNAsec] → phosphate + an L-selenocysteinyl-[tRNAsec] | cytosol | - | (bin_197_contig2_262276_262419_-) or (bin_197_contig2_261320_262288_-) | -
RXN0-2161 | a tRNAsec + L-serine + ATP → an L-seryl-[tRNAsec] + diphosphate + AMP | cytosol | - | (bin_197_contig1_71388_72209_+) or (bin_197_contig1_72239_72664_+) or (bin_197_contig2_62567_63871_-) | -